KBase model GCF_000018265.1: Glyoxylate and dicarboxylate metabolism
Organism: Salinispora arenicola CNS-205
6 reactions and 11 genes.
The model file names no subsystems; reactions are grouped by the subsystem or pathway that their identifiers have in BiGG, VMH, KEGG or MetaCyc, so a group may be only a fragment of its pathway.

1. (R)-Glycerate:NAD+ oxidoreductase (rxn01280_c0), EC 1.1.1.60
   NAD + Glycerate <-> NADH + H+ + Tartronate semialdehyde  (cytosol)
   Genes: SARE_RS10860

2. (R)-Glycerate:NADP+ oxidoreductase (rxn01281_c0), EC 1.1.1.60
   NADP + Glycerate <-> NADPH + H+ + Tartronate semialdehyde  (cytosol)
   Genes: SARE_RS10860

3. hydrogen-peroxide:hydrogen-peroxide oxidoreductase (rxn00006_c0), EC 1.11.1.21, 1.11.1.6
   2 H2O2 -> 2 H2O + O2  (cytosol)
   Genes: SARE_RS10655 and SARE_RS10850

4. 4-hydroxy-2-oxoglutarate glyoxylate-lyase (pyruvate-forming) (rxn00328_c0), EC 4.1.3.16, 4.1.3.42
   4-Hydroxy-2-oxoglutarate <-> Pyruvate + Glyoxalate  (cytosol)
   Genes: SARE_RS14695

5. aldehyde dehydrogenase (glyoxylate, NAD) (rxn05734_c0)
   H2O + NAD + Glyoxalate <-> NADH + 2 H+ + Oxalate  (cytosol)
   Genes: SARE_RS13730 and SARE_RS04440 and SARE_RS08610 and SARE_RS03820 and SARE_RS04450 and SARE_RS01195 and SARE_RS03815

6. Formate:NAD+ oxidoreductase (rxn00371_c0), EC 1.17.1.9, 1.2.1.2
   NAD + Formate -> NADH + CO2  (cytosol)